# Cardiolipin Biosynthesis CL(a-13:0/i-24:0/i-13:0/i-22:0)[rac] (SMP0493857)

Organism: Homo sapiens
Category: Metabolite Pathway / Metabolic

## Description
Cardiolipin (CL) is an important component of the inner mitochondrial membrane where it constitutes about 20% of the total lipid composition. It is essential for the optimal function of numerous enzymes that are involved in mitochondrial energy metabolism (Wikipedia). Cardiolipin biosynthesis occurs mainly in the mitochondria, but there also exists an alternative synthesis route for CDP-diacylglycerol that takes place in the endoplasmic reticulum. This second route may supplement this pathway. All membrane-localized enzymes are coloured dark green in the image. First, dihydroxyacetone phosphate (or glycerone phosphate) from glycolysis is used by the cytosolic enzyme glycerol-3-phosphate dehydrogenase [NAD(+)] to synthesize sn-glycerol 3-phosphate. Second, the mitochondrial outer membrane enzyme glycerol-3-phosphate acyltransferase esterifies an acyl-group to the sn-1 position of sn-glycerol 3-phosphate to form 1-acyl-sn-glycerol 3-phosphate (lysophosphatidic acid or LPA). Third, the enzyme 1-acyl-sn-glycerol-3-phosphate acyltransferase converts LPA into phosphatidic acid (PA or 1,2-diacyl-sn-glycerol 3-phosphate) by esterifying an acyl-group to the sn-2 position of the glycerol backbone. PA is then transferred to the inner mitochondrial membrane to continue cardiolipin synthesis. Fourth, magnesium-dependent phosphatidate cytidylyltransferase catalyzes the conversion of PA into CDP-diacylglycerol. Fifth, CDP-diacylglycerol--glycerol-3-phosphate 3-phosphatidyltransferase synthesizes phosphatidylglycerophosphate (PGP). Sixth, phosphatidylglycerophosphatase and protein-tyrosine phosphatase dephosphorylates PGP to form phosphatidylglycerol (PG). Last, cardiolipin synthase catalyzes the synthesis of cardiolipin by transferring a phosphatidyl group from a second CDP-diacylglycerol to PG. It requires a divalent metal cation cofactor.

## Proteins
Glycerol-3-phosphate dehydrogenase [NAD(+)], cytoplasmic (GPD1, P21695); 1-Acyl-sn-glycerol-3-phosphate acyltransferase epsilon (AGPAT5, Q9NUQ2); Phosphatidate cytidylyltransferase 2 (CDS2, O95674); CDP-diacylglycerol--glycerol-3-phosphate 3-phosphatidyltransferase, mitochondrial (PGS1, Q32NB8); Phosphatidylglycerophosphatase and protein-tyrosine phosphatase 1 (PTPMT1, Q8WUK0); Cardiolipin synthase (CRLS1, Q9UJA2); Glycerol-3-phosphate acyltransferase

## Genes in the diagram
GPAM

## Metabolites
Anteisotridecanoyl-CoA; CDP-DG(a-13:0/i-24:0); CDP-DG(i-13:0/i-22:0); Coenzyme A; Cytidine monophosphate; Cytidine triphosphate; Dihydroxyacetone phosphate; Glycerol 3-phosphate; Hydrogen Ion; Isotetracosanoyl-CoA; LysoPA(a-13:0/0:0); NAD; NADH; PA(a-13:0/i-24:0); PG(16:0/16:0); PGP(a-13:0/i-24:0); Phosphate; Pyrophosphate; Water

## Reactions among these elements
1. Dihydroxyacetone phosphate + NADH => Glycerol 3-phosphate + NAD; catalyst: Glycerol-3-phosphate dehydrogenase [NAD(+)], cytoplasmic (GPD1)
2. Anteisotridecanoyl-CoA + Glycerol 3-phosphate => Coenzyme A + LysoPA(a-13:0/0:0); catalyst: Glycerol-3-phosphate acyltransferase (GPAM)
3. LysoPA(a-13:0/0:0) + Isotetracosanoyl-CoA => PA(a-13:0/i-24:0) + Coenzyme A; catalyst: 1-Acyl-sn-glycerol-3-phosphate acyltransferase epsilon (AGPAT5)
4. Cytidine triphosphate + PA(a-13:0/i-24:0) => Pyrophosphate + CDP-DG(a-13:0/i-24:0); catalyst: Phosphatidate cytidylyltransferase 2 (CDS2)
5. CDP-DG(a-13:0/i-24:0) + Glycerol 3-phosphate => PGP(a-13:0/i-24:0) + Cytidine monophosphate; catalyst: CDP-diacylglycerol--glycerol-3-phosphate 3-phosphatidyltransferase, mitochondrial (PGS1)

## References
PMID 16678169, PMID 21173190, PMID 22409430, PMID 18238778, PMID 24549054, PMID 7772607, PMID 14702039, PMID 17974005